Cardiolipin Biosynthesis CL(a-13:0/i-24:0/18:2(9Z,11Z)/i-17:0) (SMP0048811, PW049719)

Organism: Homo sapiens
Category: Disease

Summary
Cardiolipin (CL) is an important component of the inner mitochondrial membrane where it constitutes about 20% of the total lipid composition. It is essential for the optimal function of numerous enzymes that are involved in mitochondrial energy metabolism. (Wikipedia) Cardiolipin biosynthesis occurs mainly in the mitochondria, but there also exists an alternative synthesis route for CDP-diacylglycerol that takes place in the endoplasmic reticulum. This second route may supplement this pathway. All membrane-localized enzymes are coloured dark green in the image. First, dihydroxyacetone phosphate (or glycerone phosphate) from glycolysis is used by the cytosolic enzyme glycerol-3-phosphate dehydrogenase [NAD(+)] to synthesize sn-glycerol 3-phosphate. Second, the mitochondrial outer membrane enzyme glycerol-3-phosphate acyltransferase esterifies an acyl-group to the sn-1 position of sn-glycerol 3-phosphate to form 1-acyl-sn-glycerol 3-phosphate (lysophosphatidic acid or LPA). Third, the enzyme 1-acyl-sn-glycerol-3-phosphate acyltransferase converts LPA into phosphatidic acid (PA or 1,2-diacyl-sn-glycerol 3-phosphate) by esterifying an acyl-group to the sn-2 position of the glycerol backbone. PA is then transferred to the inner mitochondrial membrane to continue cardiolipin synthesis. Fourth, magnesium-dependent phosphatidate cytidylyltransferase catalyzes the conversion of PA into CDP-diacylglycerol. Fifth, CDP-diacylglycerol--glycerol-3-phosphate 3-phosphatidyltransferase synthesizes phosphatidylglycerophosphate (PGP). Sixth, phosphatidylglycerophosphatase and protein-tyrosine phosphatase dephosphorylates PGP to form phosphatidylglycerol (PG). Last, cardiolipin synthase catalyzes the synthesis of cardiolipin by transferring a phosphatidyl group from a second CDP-diacylglycerol to PG. It requires a divalent metal cation cofactor. Newly synthesized cardiolipins undergo remodeling, a process carried out by the enzyme tafazzin. A mutated tafazzin gene disrupts this post-synthetic remodeling and causes Barth syndrome (BTHS), an X-linked human disease (PMID: 16973164). BTHS patients seem to lack acyl specificity and consequently, many potential cardiolipin species can exist (PMID: 16226238).

Proteins
Phosphatidate cytidylyltransferase 2 (CDS2, O95674); Cardiolipin synthase (CRLS1, Q9UJA2); CDP-diacylglycerol--glycerol-3-phosphate 3-phosphatidyltransferase, mitochondrial (PGS1, Q32NB8); Glycerol-3-phosphate acyltransferase 1, mitochondrial (GPAM, Q9HCL2); Glycerol-3-phosphate dehydrogenase [NAD(+)], cytoplasmic (GPD1, P21695); Phosphatidylglycerophosphatase and protein-tyrosine phosphatase 1 (PTPMT1, Q8WUK0); 1-acyl-sn-glycerol-3-phosphate acyltransferase epsilon (AGPAT5, Q9NUQ2)

Metabolites
Anteisotridecanoyl-CoA; CDP-DG(18:2(9Z,11Z)/i-17:0); CDP-DG(a-13:0/i-24:0); CL(a-13:0/i-24:0/18:2(9Z,11Z)/i-17:0); Coenzyme A; Cytidine monophosphate; Cytidine triphosphate; Dihydroxyacetone phosphate; Glycerol 3-phosphate; Hydrogen Ion; Isotetracosanoyl-CoA; LPA(a-13:0/0:0); NAD; NADH; PA(a-13:0/i-24:0); PG(a-13:0/i-24:0); PGP(a-13:0/i-24:0); Phosphate; Pyrophosphate; Water

Steps
1. NADH + Dihydroxyacetone phosphate + Hydrogen Ion => NAD + Glycerol 3-phosphate; enzyme: Glycerol-3-phosphate dehydrogenase [NAD(+)], cytoplasmic (GPD1)
2. Anteisotridecanoyl-CoA + Glycerol 3-phosphate => Coenzyme A + LPA(a-13:0/0:0); enzyme: Glycerol-3-phosphate acyltransferase 1, mitochondrial (GPAM)
3. Isotetracosanoyl-CoA + LPA(a-13:0/0:0) => Coenzyme A + PA(a-13:0/i-24:0); enzyme: 1-acyl-sn-glycerol-3-phosphate acyltransferase epsilon (AGPAT5)
4. PA(a-13:0/i-24:0) + Cytidine triphosphate => CDP-DG(a-13:0/i-24:0) + Pyrophosphate; enzyme: Phosphatidate cytidylyltransferase 2 (CDS2); EC 2.7.7.41
5. CDP-DG(a-13:0/i-24:0) + Glycerol 3-phosphate => Cytidine monophosphate + PGP(a-13:0/i-24:0); enzyme: CDP-diacylglycerol--glycerol-3-phosphate 3-phosphatidyltransferase, mitochondrial (PGS1); EC 2.7.8.5
6. Water + PGP(a-13:0/i-24:0) => PG(a-13:0/i-24:0) + Phosphate; enzyme: Phosphatidylglycerophosphatase and protein-tyrosine phosphatase 1 (PTPMT1)
7. CDP-DG(18:2(9Z,11Z)/i-17:0) + PG(a-13:0/i-24:0) => CL(a-13:0/i-24:0/18:2(9Z,11Z)/i-17:0) + Cytidine monophosphate; enzyme: Cardiolipin synthase (CRLS1)

Linked pathways
Glycolysis via Dihydroxyacetone phosphate

References
PMID 16678169, PMID 21173190, PMID 22409430, PMID 18238778, PMID 16460752, PMID 24549054, PMID 7772607, PMID 14702039, PMID 17974005